# Metabolic pathways - Pseudomonas mediterranea (part 2 of 10)
KEGG pathway pmed01100
Organism: Pseudomonas mediterranea (Prokaryotes > Bacteria > other Gammaproteobacteria > Pseudomonas)
Projected from a reference pathway through KEGG orthologs, so not all of it need apply to this organism.

Valine/isoleucine biosynthesis, pyruvate => valine / 2-oxobutanoate => isoleucine (module M00019, complete in this genome):
Step 5: 3-Methyl-2-oxobutanoic acid <=> L-Valine. L-Valine + 2-Oxoglutarate <=> 3-Methyl-2-oxobutanoic acid + L-Glutamate (R01214, EC 2.6.1.42). Catalysed by branched-chain amino acid aminotransferase: E3Z27_16800.
Step 6: New starting compound: 2-Oxobutanoate <=> (S)-2-Aceto-2-hydroxybutanoate. Pyruvate + 2-Oxobutanoate <=> (S)-2-Aceto-2-hydroxybutanoate + CO2 (R08648, EC 2.2.1.6). Catalysed by acetolactate synthase I/II/III large subunit: E3Z27_14820, E3Z27_22660, E3Z27_23880; acetolactate synthase I/III small subunit: ilvN.
Step 7: (S)-2-Aceto-2-hydroxybutanoate <=> (R)-3-Hydroxy-3-methyl-2-oxopentanoate (R05069, EC 1.1.1.86). Catalysed by ketol-acid reductoisomerase: ilvC.
Step 8: (R)-3-Hydroxy-3-methyl-2-oxopentanoate => (R)-2,3-Dihydroxy-3-methylpentanoate. (R)-2,3-Dihydroxy-3-methylpentanoate + NADP+ <=> (R)-3-Hydroxy-3-methyl-2-oxopentanoate + NADPH + H+ (R05068, EC 1.1.1.86). Catalysed by ketol-acid reductoisomerase: ilvC.
Step 9: (R)-2,3-Dihydroxy-3-methylpentanoate <=> (S)-3-Methyl-2-oxopentanoic acid. (R)-2,3-Dihydroxy-3-methylpentanoate <=> (S)-3-Methyl-2-oxopentanoic acid + H2O (R05070, EC 4.2.1.9). Catalysed by dihydroxy-acid dehydratase: ilvD.
Step 10: (S)-3-Methyl-2-oxopentanoic acid <=> L-Isoleucine. L-Isoleucine + 2-Oxoglutarate <=> (S)-3-Methyl-2-oxopentanoic acid + L-Glutamate (R02199, EC 2.6.1.42). Catalysed by branched-chain amino acid aminotransferase: E3Z27_16800.

Lysine biosynthesis, succinyl-DAP pathway, aspartate => lysine (module M00016, complete in this genome):
Step 1: L-Aspartate <=> 4-Phospho-L-aspartate. ATP + L-Aspartate <=> ADP + 4-Phospho-L-aspartate (R00480, EC 2.7.2.4). Catalysed by aspartate kinase: E3Z27_21690.
Step 2: 4-Phospho-L-aspartate <=> L-Aspartate 4-semialdehyde. L-Aspartate 4-semialdehyde + Orthophosphate + NADP+ <=> 4-Phospho-L-aspartate + NADPH + H+ (R02291, EC 1.2.1.11). Catalysed by aspartate-semialdehyde dehydrogenase: asd (E3Z27_18900).
Step 3: L-Aspartate 4-semialdehyde <=> (2S,4S)-4-Hydroxy-2,3,4,5-tetrahydrodipicolinate. L-Aspartate 4-semialdehyde + Pyruvate <=> (2S,4S)-4-Hydroxy-2,3,4,5-tetrahydrodipicolinate + H2O (R10147, EC 4.3.3.7). Catalysed by 4-hydroxy-tetrahydrodipicolinate synthase: E3Z27_04795, E3Z27_07040, E3Z27_11965, dapA (E3Z27_12560).
Step 4: (2S,4S)-4-Hydroxy-2,3,4,5-tetrahydrodipicolinate <=> 2,3,4,5-Tetrahydrodipicolinate. 2,3,4,5-Tetrahydrodipicolinate + NAD+ + H2O <=> (2S,4S)-4-Hydroxy-2,3,4,5-tetrahydrodipicolinate + NADH + H+ (R04198, EC 1.17.1.8). Catalysed by 4-hydroxy-tetrahydrodipicolinate reductase: dapB (E3Z27_03765). Alternatively: 2,3,4,5-Tetrahydrodipicolinate + NADP+ + H2O <=> (2S,4S)-4-Hydroxy-2,3,4,5-tetrahydrodipicolinate + NADPH + H+ (R04199, EC 1.17.1.8). Catalysed by 4-hydroxy-tetrahydrodipicolinate reductase: dapB.
Step 5: 2,3,4,5-Tetrahydrodipicolinate <=> N-Succinyl-2-L-amino-6-oxoheptanedioate. Succinyl-CoA + 2,3,4,5-Tetrahydrodipicolinate + H2O <=> CoA + N-Succinyl-2-L-amino-6-oxoheptanedioate (R04365, EC 2.3.1.117). Catalysed by 2,3,4,5-tetrahydropyridine-2,6-dicarboxylate N-succinyltransferase: dapD (E3Z27_05520).
Step 6: N-Succinyl-2-L-amino-6-oxoheptanedioate <=> N-Succinyl-LL-2,6-diaminoheptanedioate. N-Succinyl-LL-2,6-diaminoheptanedioate + 2-Oxoglutarate <=> N-Succinyl-2-L-amino-6-oxoheptanedioate + L-Glutamate (R04475, EC 2.6.1.17). Catalysed by acetylornithine/N-succinyldiaminopimelate aminotransferase: E3Z27_04620; N-succinyldiaminopimelate aminotransferase: dapC (E3Z27_05550).
Step 7: N-Succinyl-LL-2,6-diaminoheptanedioate <=> LL-2,6-Diaminoheptanedioate. N-Succinyl-LL-2,6-diaminoheptanedioate + H2O <=> Succinate + LL-2,6-Diaminoheptanedioate (R02734, EC 3.5.1.18). Catalysed by succinyl-diaminopimelate desuccinylase: dapE (E3Z27_05500).
Step 8: LL-2,6-Diaminoheptanedioate <=> meso-2,6-Diaminoheptanedioate (R02735, EC 5.1.1.7). Catalysed by diaminopimelate epimerase: E3Z27_19075, dapF (E3Z27_27305).
Step 9: meso-2,6-Diaminoheptanedioate <=> L-Lysine. meso-2,6-Diaminoheptanedioate <=> L-Lysine + CO2 (R00451, EC 4.1.1.20). Catalysed by diaminopimelate decarboxylase: lysA (E3Z27_27300).

Cobalamin biosynthesis, cobyrinate a,c-diamide => cobalamin (module M00122, complete in this genome):
Step 1: Cob(II)yrinate a,c diamide <=> Adenosyl cobyrinate a,c diamide. 2 ATP + 2 Cob(II)yrinate a,c diamide + [Reduced NADPH---hemoprotein reductase] <=> 2 Triphosphate + 2 Adenosyl cobyrinate a,c diamide + [Oxidized NADPH---hemoprotein reductase] (R12184, EC 2.5.1.17). Catalysed by cob(I)alamin adenosyltransferase: E3Z27_22435; cob(I)alamin adenosyltransferase: cobO (E3Z27_21260).
Step 2: Adenosyl cobyrinate a,c diamide <=> Adenosyl cobyrinate hexaamide. Adenosyl cobyrinate a,c diamide + 4 L-Glutamine + 4 ATP + 4 H2O <=> Adenosyl cobyrinate hexaamide + 4 L-Glutamate + 4 Orthophosphate + 4 ADP (R05225, EC 6.3.5.10). Catalysed by adenosylcobyric acid synthase: E3Z27_21235.
Step 3: Adenosyl cobyrinate hexaamide <=> Adenosyl cobinamide. ATP + Adenosyl cobyrinate hexaamide + (R)-1-Aminopropan-2-ol <=> ADP + Orthophosphate + Adenosyl cobinamide (R07302, EC 6.3.1.10). Catalysed by cobalamin biosynthesis protein CobC: E3Z27_21240; adenosylcobinamide-phosphate synthase: E3Z27_21245.
Step 4: Adenosyl cobinamide <=> Adenosyl cobinamide phosphate. Adenosyl cobinamide + ATP <=> Adenosyl cobinamide phosphate + ADP (R05221, EC 2.7.1.156). Catalysed by adenosylcobinamide kinase / adenosylcobinamide-phosphate guanylyltransferase: cobU (E3Z27_21230). Alternatively: Adenosyl cobinamide + GTP <=> Adenosyl cobinamide phosphate + GDP (R06558, EC 2.7.1.156). Catalysed by adenosylcobinamide kinase / adenosylcobinamide-phosphate guanylyltransferase: cobU.
* Alternative to steps 3-4: Adenosyl cobyrinate hexaamide <=> Adenosyl cobinamide phosphate. Adenosyl cobyrinate hexaamide + D-1-Aminopropan-2-ol O-phosphate + ATP <=> Adenosyl cobinamide phosphate + ADP + Orthophosphate (R06529, EC 6.3.1.10). Catalysed by cobalamin biosynthesis protein CobC: E3Z27_21240; adenosylcobinamide-phosphate synthase: E3Z27_21245.
Step 5: Adenosyl cobinamide phosphate <=> Adenosine-GDP-cobinamide. Adenosyl cobinamide phosphate + GTP <=> Adenosine-GDP-cobinamide + Diphosphate (R05222, EC 2.7.7.62). Catalysed by adenosylcobinamide kinase / adenosylcobinamide-phosphate guanylyltransferase: cobU.
Step 6: New starting compound: Dimethylbenzimidazole <=> N1-(5-Phospho-alpha-D-ribosyl)-5,6-dimethylbenzimidazole. Nicotinate D-ribonucleotide + Dimethylbenzimidazole <=> Nicotinate + N1-(5-Phospho-alpha-D-ribosyl)-5,6-dimethylbenzimidazole + H+ (R04148, EC 2.4.2.21). Catalysed by nicotinate-nucleotide--dimethylbenzimidazole phosphoribosyltransferase: cobT (E3Z27_21225).
Step 7: N1-(5-Phospho-alpha-D-ribosyl)-5,6-dimethylbenzimidazole <=> alpha-Ribazole. N1-(5-Phospho-alpha-D-ribosyl)-5,6-dimethylbenzimidazole + H2O <=> alpha-Ribazole + Orthophosphate (R04594, EC 3.1.3.73). Catalysed by alpha-ribazole phosphatase: E3Z27_21220.
Step 8: Adenosine-GDP-cobinamide + alpha-Ribazole <=> Cobamide coenzyme. Cobamide coenzyme + GMP <=> Adenosine-GDP-cobinamide + alpha-Ribazole (R05223, EC 2.7.8.26). Catalysed by adenosylcobinamide-GDP ribazoletransferase: E3Z27_21215.

Pimeloyl-ACP biosynthesis, BioC-BioH pathway, malonyl-ACP => pimeloyl-ACP (module M00572, complete in this genome):
Step 1: Malonyl-[acyl-carrier protein] <=> Malonyl-[acp] methyl ester. S-Adenosyl-L-methionine + Malonyl-[acyl-carrier protein] <=> S-Adenosyl-L-homocysteine + Malonyl-[acp] methyl ester (R09543, EC 2.1.1.197). Catalysed by malonyl-CoA O-methyltransferase: bioC (E3Z27_25890).
Step 2: Malonyl-[acp] methyl ester <=> 3-Ketoglutaryl-[acp] methyl ester. Malonyl-[acp] methyl ester + Malonyl-[acyl-carrier protein] <=> 3-Ketoglutaryl-[acp] methyl ester + CO2 + Acyl-carrier protein (R10115, EC 2.3.1.179, 2.3.1.41). Catalysed by 3-oxoacyl-[acyl-carrier-protein] synthase I: E3Z27_02190, E3Z27_14355, fabB; 3-oxoacyl-[acyl-carrier-protein] synthase II: E3Z27_02175, fabF.
Step 3: 3-Ketoglutaryl-[acp] methyl ester <=> 3-Hydroxyglutaryl-[acp] methyl ester. 3-Ketoglutaryl-[acp] methyl ester + NADPH + H+ <=> 3-Hydroxyglutaryl-[acp] methyl ester + NADP+ (R10116, EC 1.1.1.100). Catalysed by 3-oxoacyl-[acyl-carrier protein] reductase: fabG, E3Z27_03235, E3Z27_06900, E3Z27_12155, E3Z27_12310, E3Z27_19325, E3Z27_22005.
Step 4: 3-Hydroxyglutaryl-[acp] methyl ester <=> Enoylglutaryl-[acp] methyl ester. 3-Hydroxyglutaryl-[acp] methyl ester <=> Enoylglutaryl-[acp] methyl ester + H2O (R10117, EC 4.2.1.59). Catalysed by 3-hydroxyacyl-[acyl-carrier-protein] dehydratase: fabZ.
Step 5: Enoylglutaryl-[acp] methyl ester <=> Glutaryl-[acp] methyl ester. Enoylglutaryl-[acp] methyl ester + NADPH + H+ <=> Glutaryl-[acp] methyl ester + NADP+ (R10118, EC 1.3.1.10). Catalysed by enoyl-[acyl-carrier protein] reductase I: E3Z27_16360.
Step 6: Glutaryl-[acp] methyl ester <=> 3-Ketopimeloyl-[acp] methyl ester. Glutaryl-[acp] methyl ester + Malonyl-[acyl-carrier protein] <=> 3-Ketopimeloyl-[acp] methyl ester + CO2 + Acyl-carrier protein (R10119, EC 2.3.1.179, 2.3.1.41). Catalysed by 3-oxoacyl-[acyl-carrier-protein] synthase I: E3Z27_02190, E3Z27_14355, fabB; 3-oxoacyl-[acyl-carrier-protein] synthase II: E3Z27_02175, fabF.
Step 7: 3-Ketopimeloyl-[acp] methyl ester <=> 3-Hydroxypimeloyl-[acp] methyl ester. 3-Ketopimeloyl-[acp] methyl ester + NADPH + H+ <=> 3-Hydroxypimeloyl-[acp] methyl ester + NADP+ (R10120, EC 1.1.1.100). Catalysed by 3-oxoacyl-[acyl-carrier protein] reductase: fabG, E3Z27_03235, E3Z27_06900, E3Z27_12155, E3Z27_12310, E3Z27_19325, E3Z27_22005.
Step 8: 3-Hydroxypimeloyl-[acp] methyl ester <=> Enoylpimeloyl-[acp] methyl ester. 3-Hydroxypimeloyl-[acp] methyl ester <=> Enoylpimeloyl-[acp] methyl ester + H2O (R10121, EC 4.2.1.59). Catalysed by 3-hydroxyacyl-[acyl-carrier-protein] dehydratase: fabZ.
Step 9: Enoylpimeloyl-[acp] methyl ester <=> Pimeloyl-[acyl-carrier protein] methyl ester. Enoylpimeloyl-[acp] methyl ester + NADPH + H+ <=> Pimeloyl-[acyl-carrier protein] methyl ester + NADP+ (R10122, EC 1.3.1.10). Catalysed by enoyl-[acyl-carrier protein] reductase I: E3Z27_16360.
Step 10: Pimeloyl-[acyl-carrier protein] methyl ester <=> Pimeloyl-[acyl-carrier protein]. Pimeloyl-[acyl-carrier protein] methyl ester + H2O <=> Pimeloyl-[acyl-carrier protein] + Methanol (R09725, EC 3.1.1.85). Catalysed by pimeloyl-[acyl-carrier protein] methyl ester esterase: E3Z27_25895.

Riboflavin biosynthesis, plants and bacteria, GTP => riboflavin/FMN/FAD (module M00125, complete in this genome):
Step 1: GTP <=> 2,5-Diamino-6-(5-phospho-D-ribosylamino)pyrimidin-4(3H)-one. GTP + 4 H2O <=> Formate + 2,5-Diamino-6-(5-phospho-D-ribosylamino)pyrimidin-4(3H)-one + 2 Orthophosphate (R00425, EC 3.5.4.25). Catalysed by GTP cyclohydrolase II: ribA (E3Z27_25080); 3,4-dihydroxy 2-butanone 4-phosphate synthase / GTP cyclohydrolase II: E3Z27_12990, E3Z27_25110.
Step 2: 2,5-Diamino-6-(5-phospho-D-ribosylamino)pyrimidin-4(3H)-one <=> 5-Amino-6-(5'-phosphoribosylamino)uracil. 2,5-Diamino-6-(5-phospho-D-ribosylamino)pyrimidin-4(3H)-one + H2O <=> 5-Amino-6-(5'-phosphoribosylamino)uracil + Ammonia (R03459, EC 3.5.4.26). Catalysed by diaminohydroxyphosphoribosylaminopyrimidine deaminase / 5-amino-6-(5-phosphoribosylamino)uracil reductase: ribD (E3Z27_25120).
Step 3: 5-Amino-6-(5'-phosphoribosylamino)uracil <=> 5-Amino-6-(5'-phospho-D-ribitylamino)uracil. 5-Amino-6-(5'-phospho-D-ribitylamino)uracil + NADP+ <=> 5-Amino-6-(5'-phosphoribosylamino)uracil + NADPH + H+ (R03458, EC 1.1.1.193). Catalysed by diaminohydroxyphosphoribosylaminopyrimidine deaminase / 5-amino-6-(5-phosphoribosylamino)uracil reductase: ribD.
Step 4: 5-Amino-6-(5'-phospho-D-ribitylamino)uracil <=> 5-Amino-6-(1-D-ribitylamino)uracil. 5-Amino-6-(5'-phospho-D-ribitylamino)uracil + H2O <=> 5-Amino-6-(1-D-ribitylamino)uracil + Orthophosphate (R07280, EC 3.1.3.104). Catalysed by FMN hydrolase / 5-amino-6-(5-phospho-D-ribitylamino)uracil phosphatase: E3Z27_27320.
Step 5: New starting compound: D-Ribulose 5-phosphate <=> L-3,4-Dihydroxybutan-2-one 4-phosphate. D-Ribulose 5-phosphate <=> L-3,4-Dihydroxybutan-2-one 4-phosphate + Formate (R07281, EC 4.1.99.12). Catalysed by 3,4-dihydroxy 2-butanone 4-phosphate synthase / GTP cyclohydrolase II: E3Z27_12990, E3Z27_25110.
Step 6: 5-Amino-6-(1-D-ribitylamino)uracil + L-3,4-Dihydroxybutan-2-one 4-phosphate <=> 6,7-Dimethyl-8-(D-ribityl)lumazine. 5-Amino-6-(1-D-ribitylamino)uracil + L-3,4-Dihydroxybutan-2-one 4-phosphate <=> 6,7-Dimethyl-8-(D-ribityl)lumazine + 2 H2O + Orthophosphate (R04457, EC 2.5.1.78). Catalysed by 6,7-dimethyl-8-ribityllumazine synthase: E3Z27_21705, ribE (E3Z27_25105).
Step 7: 6,7-Dimethyl-8-(D-ribityl)lumazine <=> Riboflavin. 2 6,7-Dimethyl-8-(D-ribityl)lumazine <=> Riboflavin + 5-Amino-6-(1-D-ribitylamino)uracil (R00066, EC 2.5.1.9). Catalysed by riboflavin synthase: E3Z27_25115.
Step 8: Riboflavin <=> FMN. ATP + Riboflavin <=> ADP + FMN (R00549, EC 2.7.1.26). Catalysed by riboflavin kinase / FMN adenylyltransferase: ribF (E3Z27_24195).
Step 9: FMN <=> FAD. ATP + FMN <=> Diphosphate + FAD (R00161, EC 2.7.7.2). Catalysed by riboflavin kinase / FMN adenylyltransferase: ribF.

Leucine degradation, leucine => acetoacetate + acetyl-CoA (module M00036, complete in this genome):
Step 1: L-Leucine <=> 4-Methyl-2-oxopentanoate. L-Leucine + 2-Oxoglutarate <=> 4-Methyl-2-oxopentanoate + L-Glutamate (R01090, EC 2.6.1.42). Catalysed by branched-chain amino acid aminotransferase: E3Z27_16800.
Step 2: 4-Methyl-2-oxopentanoate + Enzyme N6-(lipoyl)lysine => [Dihydrolipoyllysine-residue (2-methylpropanoyl)transferase] S-(3-methylbutanoyl)dihydrolipoyllysine. 4-Methyl-2-oxopentanoate + Thiamin diphosphate <=> 3-Methyl-1-hydroxybutyl-ThPP + CO2 (R07601, EC 1.2.4.4). Catalysed by 2-oxoisovalerate dehydrogenase E1 component subunit alpha: E3Z27_16780; 2-oxoisovalerate dehydrogenase E1 component subunit beta: E3Z27_16785. Then: 3-Methyl-1-hydroxybutyl-ThPP + Enzyme N6-(lipoyl)lysine <=> [Dihydrolipoyllysine-residue (2-methylpropanoyl)transferase] S-(3-methylbutanoyl)dihydrolipoyllysine + Thiamin diphosphate (R07602, EC 1.2.4.4). Catalysed by 2-oxoisovalerate dehydrogenase E1 component subunit alpha: E3Z27_16780; 2-oxoisovalerate dehydrogenase E1 component subunit beta: E3Z27_16785.
Step 3: [Dihydrolipoyllysine-residue (2-methylpropanoyl)transferase] S-(3-methylbutanoyl)dihydrolipoyllysine <=> 3-Methylbutanoyl-CoA + Enzyme N6-(dihydrolipoyl)lysine. 3-Methylbutanoyl-CoA + Enzyme N6-(dihydrolipoyl)lysine <=> CoA + [Dihydrolipoyllysine-residue (2-methylpropanoyl)transferase] S-(3-methylbutanoyl)dihydrolipoyllysine (R04097, EC 2.3.1.168). Catalysed by 2-oxoisovalerate dehydrogenase E2 component (dihydrolipoyl transacylase): E3Z27_16790.
Step 4: Enzyme N6-(dihydrolipoyl)lysine <=> Enzyme N6-(lipoyl)lysine. Reaction R07618 (lpdA), as in step 6 of module M00009.
Step 5: From the product of step 3: 3-Methylbutanoyl-CoA <=> 3-Methylcrotonyl-CoA. 3-Methylbutanoyl-CoA + FAD <=> 3-Methylcrotonyl-CoA + FADH2 (R04095, EC 1.3.8.4, 1.3.8.7). Catalysed by acyl-CoA dehydrogenase: E3Z27_09900; isovaleryl-CoA dehydrogenase: E3Z27_09875.
Step 6: 3-Methylcrotonyl-CoA <=> 3-Methylglutaconyl-CoA. ATP + 3-Methylcrotonyl-CoA + HCO3- <=> ADP + Orthophosphate + 3-Methylglutaconyl-CoA (R04138, EC 6.4.1.4). Catalysed by 3-methylcrotonyl-CoA carboxylase alpha subunit: E3Z27_09860; 3-methylcrotonyl-CoA carboxylase beta subunit: E3Z27_09870.
Step 7: 3-Methylglutaconyl-CoA <=> (S)-3-Hydroxy-3-methylglutaryl-CoA. (S)-3-Hydroxy-3-methylglutaryl-CoA <=> 3-Methylglutaconyl-CoA + H2O (R02085, EC 4.2.1.18). Catalysed by methylglutaconyl-CoA hydratase: E3Z27_09865.
Step 8: (S)-3-Hydroxy-3-methylglutaryl-CoA <=> Acetoacetate. (S)-3-Hydroxy-3-methylglutaryl-CoA <=> Acetyl-CoA + Acetoacetate (R01360, EC 4.1.3.4). Catalysed by hydroxymethylglutaryl-CoA lyase: E3Z27_09885, E3Z27_11455.

Ubiquinone biosynthesis, prokaryotes, chorismate (+ polyprenyl-PP) => ubiquinol (module M00117, complete in this genome):
Step 1: Chorismate <=> 4-Hydroxybenzoate. 4-Hydroxybenzoate + Pyruvate <=> Chorismate (R01302, EC 4.1.3.40). Catalysed by chorismate lyase: E3Z27_27890.
Step 2: 4-Hydroxybenzoate + all-trans-Polyprenyl diphosphate <=> 4-Hydroxy-3-polyprenylbenzoate. all-trans-Polyprenyl diphosphate + 4-Hydroxybenzoate <=> 4-Hydroxy-3-polyprenylbenzoate + Diphosphate (R05000, EC 2.5.1.39). Catalysed by 4-hydroxybenzoate polyprenyltransferase: E3Z27_27895.
Step 3: 4-Hydroxy-3-polyprenylbenzoate <=> 2-Polyprenylphenol. 2-Polyprenylphenol + CO2 <=> 4-Hydroxy-3-polyprenylbenzoate (R04985, EC 4.1.1.98). Catalysed by 4-hydroxy-3-polyprenylbenzoate decarboxylase: ubiD (E3Z27_27075); flavin prenyltransferase: E3Z27_21620, E3Z27_24800.
Step 4: 2-Polyprenylphenol <=> 2-Polyprenyl-6-hydroxyphenol. 2-Polyprenylphenol + NADPH + H+ + Oxygen <=> 2-Polyprenyl-6-hydroxyphenol + NADP+ + H2O (R08768, EC 1.14.13.240). Catalysed by 2-polyprenylphenol 6-hydroxylase: E3Z27_27005.
Step 5: 2-Polyprenyl-6-hydroxyphenol <=> 2-Polyprenyl-6-methoxyphenol. 2-Polyprenyl-6-hydroxyphenol + S-Adenosyl-L-methionine <=> 2-Polyprenyl-6-methoxyphenol + S-Adenosyl-L-homocysteine (R08769, EC 2.1.1.222). Catalysed by 2-polyprenyl-6-hydroxyphenyl methylase / 3-demethylubiquinone-9 3-methyltransferase: ubiG (E3Z27_08230).
Step 6: 2-Polyprenyl-6-methoxyphenol <=> 2-Methoxy-6-all-trans-polyprenyl-1,4-benzoquinol. 2-Polyprenyl-6-methoxyphenol + Oxygen <=> 2-Methoxy-6-all-trans-polyprenyl-1,4-benzoquinol + H2O (R12658, EC 1.14.13.-). Catalysed by 2-octaprenyl-6-methoxyphenol hydroxylase: ubiH (E3Z27_27010).
Step 7: 2-Methoxy-6-all-trans-polyprenyl-1,4-benzoquinol <=> 5-Methoxy-2-methyl-3-(all-trans-polyprenyl)benzene-1,4-diol. S-Adenosyl-L-methionine + 2-Methoxy-6-all-trans-polyprenyl-1,4-benzoquinol <=> S-Adenosyl-L-homocysteine + 5-Methoxy-2-methyl-3-(all-trans-polyprenyl)benzene-1,4-diol (R09737, EC 2.1.1.201). Catalysed by demethylmenaquinone methyltransferase / 2-methoxy-6-polyprenyl-1,4-benzoquinol methylase: ubiE (E3Z27_01940).
Step 8: 5-Methoxy-2-methyl-3-(all-trans-polyprenyl)benzene-1,4-diol <=> 3-Demethylubiquinol. 5-Methoxy-2-methyl-3-(all-trans-polyprenyl)benzene-1,4-diol + Reduced acceptor + Oxygen <=> 3-Demethylubiquinol + Acceptor + H2O (R12067, EC 1.14.99.60). Catalysed by 3-demethoxyubiquinol 3-hydroxylase: coq7 (E3Z27_25580).
Step 9: 3-Demethylubiquinol <=> Ubiquinol. S-Adenosyl-L-methionine + 3-Demethylubiquinol <=> S-Adenosyl-L-homocysteine + Ubiquinol (R12657, EC 2.1.1.64). Catalysed by 2-polyprenyl-6-hydroxyphenyl methylase / 3-demethylubiquinone-9 3-methyltransferase: ubiG.

Methylcitrate cycle (module M00982, complete in this genome):
Step 1: Oxaloacetate + Propanoyl-CoA <=> 2-Methylcitrate. 2-Methylcitrate + CoA <=> Propanoyl-CoA + Oxaloacetate + H2O (R00931, EC 2.3.3.5). Catalysed by 2-methylcitrate synthase: prpC.
Step 2: 2-Methylcitrate <=> 2-Methyl-trans-aconitate. 2-Methylcitrate <=> 2-Methyl-trans-aconitate + H2O (R11263, EC 4.2.1.117). Catalysed by 2-methylcitrate dehydratase (2-methyl-trans-aconitate forming): acnD (E3Z27_19260).
Step 3: 2-Methyl-trans-aconitate <=> (Z)-But-2-ene-1,2,3-tricarboxylate (R11264, EC 5.3.3.-). Catalysed by 2-methylaconitate isomerase: prpF (E3Z27_19255).
* Alternative to steps 2-3: 2-Methylcitrate <=> (Z)-But-2-ene-1,2,3-tricarboxylate. 2-Methylcitrate <=> (Z)-But-2-ene-1,2,3-tricarboxylate + H2O (R04424, EC 4.2.1.79). Catalysed by 2-methylcitrate dehydratase: E3Z27_11515.
Step 4: (Z)-But-2-ene-1,2,3-tricarboxylate <=> (2S,3R)-3-Hydroxybutane-1,2,3-tricarboxylate. (2S,3R)-3-Hydroxybutane-1,2,3-tricarboxylate <=> (Z)-But-2-ene-1,2,3-tricarboxylate + H2O (R04425, EC 4.2.1.99). Catalysed by aconitate hydratase 2 / 2-methylisocitrate dehydratase: acnB; aconitate hydratase A / 2-methylisocitrate dehydratase: acnA.
Step 5: (2S,3R)-3-Hydroxybutane-1,2,3-tricarboxylate <=> Succinate. (2S,3R)-3-Hydroxybutane-1,2,3-tricarboxylate <=> Pyruvate + Succinate (R00409, EC 4.1.3.30). Catalysed by isocitrate/methylisocitrate lyase: aceA (E3Z27_17755); methylisocitrate lyase: prpB (E3Z27_19270).
Step 6: Succinate <=> Fumarate. Reaction R02164 (E3Z27_20135, sdhB, sdhC, sdhD), as in step 8 of module M00009.
Step 7: Fumarate <=> (S)-Malate. Reaction R01082 (E3Z27_22595, E3Z27_04185, E3Z27_08175), as in step 9 of module M00009.
Step 8: (S)-Malate <=> Oxaloacetate. Reaction R00361 (mqo), as in step 10 of module M00009.

Deoxyribonucleotide biosynthesis, ADP/GDP/CDP/UDP => dATP/dGTP/dCTP/dUTP (module M00053, complete in this genome):
Step 1: ADP <=> dADP. dADP + Thioredoxin disulfide + H2O <=> Thioredoxin + ADP (R02017, EC 1.17.4.1). Catalysed by ribonucleoside-diphosphate reductase alpha chain: E3Z27_21515; ribonucleoside-diphosphate reductase beta chain: E3Z27_21780.
Step 2: dADP <=> dATP. ATP + dADP <=> ADP + dATP (R01137, EC 2.7.4.6). Catalysed by nucleoside-diphosphate kinase: E3Z27_04955.
Step 3: New starting compound: GDP <=> dGDP. dGDP + Thioredoxin disulfide + H2O <=> GDP + Thioredoxin (R02019, EC 1.17.4.1). Catalysed by ribonucleoside-diphosphate reductase alpha chain: E3Z27_21515; ribonucleoside-diphosphate reductase beta chain: E3Z27_21780.
Step 4: dGDP <=> dGTP. ATP + dGDP <=> ADP + dGTP (R01857, EC 2.7.4.6). Catalysed by nucleoside-diphosphate kinase: E3Z27_04955.
Step 5: New starting compound: CDP <=> dCDP. dCDP + Thioredoxin disulfide + H2O <=> Thioredoxin + CDP (R02024, EC 1.17.4.1). Catalysed by ribonucleoside-diphosphate reductase alpha chain: E3Z27_21515; ribonucleoside-diphosphate reductase beta chain: E3Z27_21780.
Step 6: dCDP <=> dCTP. ATP + dCDP <=> ADP + dCTP (R02326, EC 2.7.4.6). Catalysed by nucleoside-diphosphate kinase: E3Z27_04955.
Step 7: New starting compound: UDP <=> dUDP. dUDP + Thioredoxin disulfide + H2O <=> Thioredoxin + UDP (R02018, EC 1.17.4.1). Catalysed by ribonucleoside-diphosphate reductase alpha chain: E3Z27_21515; ribonucleoside-diphosphate reductase beta chain: E3Z27_21780.
Step 8: dUDP <=> dUTP. ATP + dUDP <=> ADP + dUTP (R02331, EC 2.7.4.6). Catalysed by nucleoside-diphosphate kinase: E3Z27_04955.

Gluconeogenesis, oxaloacetate => fructose-6P (module M00003, complete in this genome):
Step 1: Oxaloacetate <=> Phosphoenolpyruvate. ATP + Oxaloacetate <=> ADP + Phosphoenolpyruvate + CO2 (R00341, EC 4.1.1.49). Catalysed by phosphoenolpyruvate carboxykinase (ATP): E3Z27_01365.
Step 2: Phosphoenolpyruvate <=> 2-Phospho-D-glycerate. 2-Phospho-D-glycerate <=> Phosphoenolpyruvate + H2O (R00658, EC 4.2.1.11). Catalysed by enolase 1/2/3: E3Z27_05670.
Step 3: 2-Phospho-D-glycerate <=> 3-Phospho-D-glycerate (R01518, EC 5.4.2.12). Catalysed by 2,3-bisphosphoglycerate-independent phosphoglycerate mutase: E3Z27_01680.
Step 4: 3-Phospho-D-glycerate <=> 3-Phospho-D-glyceroyl phosphate. ATP + 3-Phospho-D-glycerate <=> ADP + 3-Phospho-D-glyceroyl phosphate (R01512, EC 2.7.2.3). Catalysed by phosphoglycerate kinase: pgk (E3Z27_26325).
Step 5: 3-Phospho-D-glyceroyl phosphate <=> D-Glyceraldehyde 3-phosphate. D-Glyceraldehyde 3-phosphate + Orthophosphate + NAD+ <=> 3-Phospho-D-glyceroyl phosphate + NADH + H+ (R01061, EC 1.2.1.12). Catalysed by glyceraldehyde 3-phosphate dehydrogenase (phosphorylating): gap (E3Z27_06390), E3Z27_09365.
Step 6: D-Glyceraldehyde 3-phosphate <=> Glycerone phosphate (R01015, EC 5.3.1.1). Catalysed by triosephosphate isomerase (TIM): E3Z27_03815.
Step 7: Glycerone phosphate + D-Glyceraldehyde 3-phosphate <=> D-Fructose 1,6-bisphosphate. D-Fructose 1,6-bisphosphate <=> Glycerone phosphate + D-Glyceraldehyde 3-phosphate (R01068, EC 4.1.2.13). Catalysed by fructose-bisphosphate aldolase, class II: fba (E3Z27_26310).
Step 8: D-Fructose 1,6-bisphosphate <=> D-Fructose 6-phosphate. D-Fructose 1,6-bisphosphate + H2O <=> D-Fructose 6-phosphate + Orthophosphate (R00762, EC 3.1.3.11). Catalysed by fructose-1,6-bisphosphatase I: E3Z27_01770.

Ubiquinone biosynthesis, O2-independent, prokaryotes, chorismate (+ polyprenyl-PP) => ubiquinol (module M00989, complete in this genome):
Step 1: Chorismate <=> 4-Hydroxybenzoate. Reaction R01302 (E3Z27_27890), as in step 1 of module M00117.
Step 2: 4-Hydroxybenzoate + all-trans-Polyprenyl diphosphate <=> 4-Hydroxy-3-polyprenylbenzoate. Reaction R05000 (E3Z27_27895), as in step 2 of module M00117.
Step 3: 4-Hydroxy-3-polyprenylbenzoate <=> 2-Polyprenylphenol. Reaction R04985 (ubiD, E3Z27_21620, E3Z27_24800), as in step 3 of module M00117.
Step 4: 2-Polyprenylphenol <=> 2-Polyprenyl-6-hydroxyphenol. 2-Polyprenylphenol + Prephenate + Acceptor <=> 2-Polyprenyl-6-hydroxyphenol + Phenylpyruvate + CO2 + Reduced acceptor (R13439, EC 1.97.1.15). Catalysed by 2-(all-trans-polyprenyl)phenol 6-hydroxylase (prephenate) UbiU: E3Z27_15790; 2-(all-trans-polyprenyl)phenol 6-hydroxylase (prephenate) UbiV: E3Z27_15785.
Step 5: 2-Polyprenyl-6-hydroxyphenol <=> 2-Polyprenyl-6-methoxyphenol. Reaction R08769 (ubiG), as in step 5 of module M00117.
Step 6: 2-Polyprenyl-6-methoxyphenol <=> 2-Methoxy-6-all-trans-polyprenyl-1,4-benzoquinol. 2-Polyprenyl-6-methoxyphenol + Prephenate + Acceptor <=> 2-Methoxy-6-all-trans-polyprenyl-1,4-benzoquinol + Phenylpyruvate + CO2 + Reduced acceptor (R13440, EC 1.97.1.15). Catalysed by 2-(all-trans-polyprenyl)phenol 6-hydroxylase (prephenate) UbiU: E3Z27_15790; 2-(all-trans-polyprenyl)phenol 6-hydroxylase (prephenate) UbiV: E3Z27_15785.
Step 7: 2-Methoxy-6-all-trans-polyprenyl-1,4-benzoquinol <=> 5-Methoxy-2-methyl-3-(all-trans-polyprenyl)benzene-1,4-diol. Reaction R09737 (ubiE), as in step 7 of module M00117.
Step 8: 5-Methoxy-2-methyl-3-(all-trans-polyprenyl)benzene-1,4-diol <=> 3-Demethylubiquinol. 5-Methoxy-2-methyl-3-(all-trans-polyprenyl)benzene-1,4-diol + Prephenate + Acceptor <=> 3-Demethylubiquinol + Phenylpyruvate + CO2 + Reduced acceptor (R13441, EC 1.97.1.15). Catalysed by 2-(all-trans-polyprenyl)phenol 6-hydroxylase (prephenate) UbiU: E3Z27_15790; 2-(all-trans-polyprenyl)phenol 6-hydroxylase (prephenate) UbiV: E3Z27_15785.
Step 9: 3-Demethylubiquinol <=> Ubiquinol. Reaction R12657 (ubiG), as in step 9 of module M00117.

Shikimate pathway, phosphoenolpyruvate + erythrose-4P => chorismate (module M00022, complete in this genome):
Step 1: Phosphoenolpyruvate + D-Erythrose 4-phosphate <=> 2-Dehydro-3-deoxy-D-arabino-heptonate 7-phosphate. Phosphoenolpyruvate + D-Erythrose 4-phosphate + H2O <=> 2-Dehydro-3-deoxy-D-arabino-heptonate 7-phosphate + Orthophosphate (R01826, EC 2.5.1.54). Catalysed by 3-deoxy-7-phosphoheptulonate synthase: E3Z27_08585, E3Z27_08665, E3Z27_10735.
Step 2: 2-Dehydro-3-deoxy-D-arabino-heptonate 7-phosphate <=> 3-Dehydroquinate. 2-Dehydro-3-deoxy-D-arabino-heptonate 7-phosphate <=> 3-Dehydroquinate + Orthophosphate (R03083, EC 4.2.3.4). Catalysed by 3-dehydroquinate synthase: aroB (E3Z27_02060), E3Z27_12410.
Step 3: 3-Dehydroquinate <=> 3-Dehydroshikimate. 3-Dehydroquinate <=> 3-Dehydroshikimate + H2O (R03084, EC 4.2.1.10). Catalysed by 3-dehydroquinate dehydratase II: aroQ (E3Z27_03145), aroQ (E3Z27_24445).
Step 4: 3-Dehydroshikimate <=> Shikimate. Shikimate + NADP+ <=> 3-Dehydroshikimate + NADPH + H+ (R02413, EC 1.1.1.25). Catalysed by shikimate dehydrogenase: aroE (E3Z27_00290), E3Z27_09630.
Step 5: Shikimate <=> Shikimate 3-phosphate. ATP + Shikimate <=> ADP + Shikimate 3-phosphate (R02412, EC 2.7.1.71). Catalysed by shikimate kinase: aroK (E3Z27_02055).
Step 6: Shikimate 3-phosphate <=> 5-O-(1-Carboxyvinyl)-3-phosphoshikimate. Phosphoenolpyruvate + Shikimate 3-phosphate <=> Orthophosphate + 5-O-(1-Carboxyvinyl)-3-phosphoshikimate (R03460, EC 2.5.1.19). Catalysed by cyclohexadieny/prephenate dehydrogenase / 3-phosphoshikimate 1-carboxyvinyltransferase: E3Z27_08265.
Step 7: 5-O-(1-Carboxyvinyl)-3-phosphoshikimate <=> Chorismate. 5-O-(1-Carboxyvinyl)-3-phosphoshikimate <=> Chorismate + Orthophosphate (R01714, EC 4.2.3.5). Catalysed by chorismate synthase: aroC (E3Z27_20290).

Pyridoxal phosphate biosynthesis, erythrose-4P => pyridoxal-P (module M00124, complete in this genome):
Step 1: D-Erythrose 4-phosphate <=> 4-Phospho-D-erythronate. D-Erythrose 4-phosphate + NAD+ + H2O <=> 4-Phospho-D-erythronate + NADH + H+ (R01825, EC 1.2.1.72). Catalysed by D-erythrose 4-phosphate dehydrogenase: epd (E3Z27_26330).
Step 2: 4-Phospho-D-erythronate <=> 2-Oxo-3-hydroxy-4-phosphobutanoate. 4-Phospho-D-erythronate + NAD+ <=> 2-Oxo-3-hydroxy-4-phosphobutanoate + NADH + H+ (R04210, EC 1.1.1.290). Catalysed by erythronate-4-phosphate dehydrogenase: pdxB (E3Z27_09255).
Step 3: 2-Oxo-3-hydroxy-4-phosphobutanoate <=> O-Phospho-4-hydroxy-L-threonine. O-Phospho-4-hydroxy-L-threonine + 2-Oxoglutarate <=> 2-Oxo-3-hydroxy-4-phosphobutanoate + L-Glutamate (R05085, EC 2.6.1.52). Catalysed by phosphoserine aminotransferase: serC (E3Z27_08250).
Step 4: O-Phospho-4-hydroxy-L-threonine <=> 2-Amino-3-oxo-4-phosphonooxybutyrate. O-Phospho-4-hydroxy-L-threonine + NAD+ <=> 2-Amino-3-oxo-4-phosphonooxybutyrate + NADH + H+ (R05681, EC 1.1.1.262). Catalysed by 4-hydroxythreonine-4-phosphate dehydrogenase: pdxA (E3Z27_25700).
Step 5: 2-Amino-3-oxo-4-phosphonooxybutyrate <=> 3-Amino-2-oxopropyl phosphate. 2-Amino-3-oxo-4-phosphonooxybutyrate <=> 3-Amino-2-oxopropyl phosphate + CO2 (R07406, EC 1.1.1.262). Catalysed by 4-hydroxythreonine-4-phosphate dehydrogenase: pdxA.
Step 6: 3-Amino-2-oxopropyl phosphate <=> Pyridoxine phosphate. 3-Amino-2-oxopropyl phosphate + 1-Deoxy-D-xylulose 5-phosphate <=> Pyridoxine phosphate + Orthophosphate + 2 H2O (R05838, EC 2.6.99.2). Catalysed by pyridoxine 5-phosphate synthase: pdxJ (E3Z27_22915).
